Path2Models BMID000000141446: Pyrimidine metabolism
Organism: Yersinia pseudotuberculosis serotype O:1b (strain IP 31758)
78 reactions and 82 genes.
The model assigns no subsystems; reactions are grouped by the KEGG pathway of their KEGG reaction, so a group may be only a fragment of its pathway. Arrows are two-way because the pipeline did not curate directions.

- UDP + ADP ⇌ ATP + UMP(2-) in the intracellular. ATP:UMP phosphotransferase (EC 2.7.4.14, 2.7.4.22, 2.7.4.25, 2.7.4.4), encoded by YpsIP31758_1015 or YpsIP31758_2581 or MetaCyc_GH71_1043_MONOMER or MetaCyc_GH71_2639_MONOMER. KEGG R00158.
- uracil + 5-phosphoribosyl diphosphate ⇌ diphosphate(3-) + UMP(2-) in the intracellular. UMP:diphosphate phospho-alpha-D-ribosyltransferase (EC 2.4.2.9), encoded by YpsIP31758_1235 or MetaCyc_GH71_1268_MONOMER. KEGG R00966.
- orotate + 5-phosphoribosyl diphosphate ⇌ diphosphate(3-) + orotidine 5'-phosphate(3-) in the intracellular. Orotidine-5'-phosphate:diphosphate phospho-alpha-D-ribosyl-transferase (EC 2.4.2.10), encoded by YpsIP31758_0057 or MetaCyc_GH71_60_MONOMER. KEGG R01870.
- H(+) + orotidine 5'-phosphate(3-) ⇌ CO(2) + UMP(2-) in the intracellular. orotidine-5'-phosphate carboxy-lyase (UMP-forming) (EC 4.1.1.23), encoded by YpsIP31758_1913 or MetaCyc_GH71_1958_MONOMER. KEGG R00965.
- H(+) + ADP + UMP(2-) ⇌ uridine + ATP in the intracellular. ATP:uridine 5'-phosphotransferase (EC 2.7.1.48), encoded by YpsIP31758_2453 or MetaCyc_GH71_2510_MONOMER. KEGG R00964.
- 2 H(+) + UDP + UMP(2-) ⇌ UTP (3-) + uridine in the intracellular. UTP:uridine 5'-phosphotransferase (EC 2.7.1.48), encoded by YpsIP31758_2453. KEGG R00967.
- H(+) + uridine + GTP ⇌ H(+) + GDP(2-) + UMP(2-) in the intracellular. GTP:uridine 5'-phosphotransferase (EC 2.7.1.48), encoded by YpsIP31758_2453 or MetaCyc_GH71_2510_MONOMER. KEGG R00968.
- H(+) + cytidine + GTP ⇌ H(+) + GDP(2-) + CMP in the intracellular. GTP:cytidine 5'-phosphotransferase (EC 2.7.1.-, 2.7.1.48), encoded by YpsIP31758_2453. KEGG R00517.
- 2 H(+) + UMP(2-) + IDP ⇌ uridine + ITP(3-) in the intracellular. ITP:uridine 5'-phosphotransferase (EC 2.7.1.48), encoded by YpsIP31758_2453. KEGG R00970.
- 2 H(+) + CMP + IDP ⇌ cytidine + ITP(3-) in the intracellular. ITP:cytidine 5'-phosphotransferase (EC 2.7.1.48), encoded by YpsIP31758_2453. KEGG R00962.
- H(+) + CMP + ADP ⇌ ATP + cytidine in the intracellular. ATP:cytidine 5'-phosphotransferase (EC 2.7.1.-, 2.7.1.48, 2.7.1.76), encoded by YpsIP31758_2453. KEGG R00513.
- 2 H(+) + UDP + CMP ⇌ UTP (3-) + cytidine in the intracellular. UTP:cytidine 5'-phosphotransferase (EC 2.7.1.48), encoded by YpsIP31758_2453. KEGG R00516.
- H(+) + CMP + dADP ⇌ dATP + cytidine in the intracellular. dATP:cytidine 5'-phosphotransferase (EC 2.7.1.48), encoded by YpsIP31758_2453. KEGG R01548.
- 2 H(+) + CMP + dGDP ⇌ cytidine + dGTP(3-) in the intracellular. dGTP:cytidine 5'-phosphotransferase (EC 2.7.1.48), encoded by YpsIP31758_2453. KEGG R02091.
- 2 H(+) + dTDP + CMP ⇌ cytidine + dTTP(3-) in the intracellular. dTTP:cytidine 5'-phosphotransferase (EC 2.7.1.48), encoded by YpsIP31758_2453. KEGG R02096.
- 2 H(+) + CMP + dCDP ⇌ cytidine + dCTP(3-) in the intracellular. dCTP:cytidine 5'-phosphotransferase (EC 2.7.1.48), encoded by YpsIP31758_2453. KEGG R02371.
- 2 H(+) + CMP + dUDP ⇌ cytidine + dUTP(3-) in the intracellular. dUTP:cytidine 5'-phosphotransferase (EC 2.7.1.48), encoded by YpsIP31758_2453. KEGG R02372.
- H2O + CMP ⇌ cytidine + phosphate in the intracellular. Cytidine-5'-monophosphate phosphohydrolase (EC 3.1.3.1, 3.1.3.2, 3.1.3.5), encoded by YpsIP31758_1449 or YpsIP31758_3032 or YpsIP31758_3296. KEGG R00511.
- H(+) + H2O + cytidine ⇌ NH4(+) + uridine in the intracellular. Cytidine aminohydrolase (EC 3.5.4.5), encoded by YpsIP31758_2462 or MetaCyc_GH71_2519_MONOMER. KEGG R01878.
- H(+) + H2O + CTP(3-) ⇌ UTP (3-) + NH4(+) in the intracellular. CTP aminohydrolase (EC 3.5.4.13), encoded by YpsIP31758_2452. KEGG R00568.
- 2 H(+) + CTP(3-) + ADP + phosphate ⇌ UTP (3-) + NH4(+) + ATP in the intracellular. UTP:ammonia ligase (ADP-forming) (EC 6.3.4.2), encoded by YpsIP31758_3317. KEGG R00571.
- H(+) + H2O + cytosine ⇌ NH4(+) + uracil in the intracellular. Cytosine aminohydrolase (EC 3.5.4.1), encoded by YpsIP31758_3955 or MetaCyc_GH71_4060_MONOMER. KEGG R00974.
- H(+) + H2O + dCTP(3-) ⇌ NH4(+) + dUTP(3-) in the intracellular. dCTP aminohydrolase (EC 3.5.4.13, 3.5.4.14), encoded by YpsIP31758_2452 or MetaCyc_GH71_2509_MONOMER. KEGG R02325.
- 2 H(+) + dUDP + UMP(2-) ⇌ uridine + dUTP(3-) in the intracellular. dUTP:uridine 5'-phosphotransferase (EC 2.7.1.48), encoded by YpsIP31758_2453. KEGG R02332.
- thioredoxin disulfide + H2O + dUTP(3-) ⇌ UTP (3-) + thioredoxin in the intracellular. 2'-Deoxyuridine 5'-triphosphate:oxydized-thioredoxin 2'-oxidoreductase (EC 1.17.4.2), encoded by YpsIP31758_3556. KEGG R02023.
- thioredoxin + UDP ⇌ thioredoxin disulfide + H2O + dUDP in the intracellular. 2'-Deoxyuridine 5'-diphosphate:oxidized-thioredoxin 2'-oxidoreductase (EC 1.17.4.1), encoded by YpsIP31758_1062 or YpsIP31758_1063 or YpsIP31758_2769 or YpsIP31758_2770 or MetaCyc_GH71_1094_MONOMER or MetaCyc_GH71_2832_MONOMER or MetaCyc_GH71_2833_MONOMER. KEGG R02018.
- H(+) + ATP + dUDP ⇌ dUTP(3-) + ADP in the intracellular. ATP:dUDP phosphotransferase (EC 2.7.4.6), encoded by YpsIP31758_1182 or MetaCyc_GH71_1214_MONOMER. KEGG R02331.
- H2O + dUTP(3-) ⇌ H(+) + diphosphate(3-) + dUMP in the intracellular. dUTP nucleotidohydrolase (EC 3.6.1.19, 3.6.1.23), encoded by YpsIP31758_0059 or YpsIP31758_0826 or MetaCyc_GH71_62_MONOMER. KEGG R02100.
- dUDP + ADP ⇌ dUMP + ATP in the intracellular. ATP:dUMP phosphotransferase (EC 2.7.4.14, 2.7.4.22, 2.7.4.25, 2.7.4.4, 2.7.4.9, 2.7.4.-), encoded by YpsIP31758_1583. KEGG R02098.
- H(+) + dUMP + ADP ⇌ ATP + 2'-deoxyuridine in the intracellular. ATP:deoxyuridine 5'-phosphotransferase (EC 2.7.1.21, 2.7.1.76), encoded by YpsIP31758_1964 or MetaCyc_GH71_2009_MONOMER. KEGG R02099.
- H(+) + H2O + 2'-deoxycytidine ⇌ NH4(+) + 2'-deoxyuridine in the intracellular. Deoxycytidine aminohydrolase (EC 3.5.4.14, 3.5.4.5), encoded by YpsIP31758_2462 or MetaCyc_GH71_2519_MONOMER. KEGG R02485.
- 2'-deoxyuridine + phosphate ⇌ uracil + 2-deoxy-alpha-D-ribose 1-phosphate(2-) in the intracellular. deoxyuridine:orthophosphate 2-deoxy-D-ribosyltransferase (EC 2.4.2.1, 2.4.2.2, 2.4.2.23, 2.4.2.4), encoded by YpsIP31758_3495 or YpsIP31758_3497 or MetaCyc_GH71_3583_MONOMER. KEGG R02484.
- thymidine + phosphate ⇌ thymine + 2-deoxy-alpha-D-ribose 1-phosphate(2-) in the intracellular. thymidine:phosphate deoxy-alpha-D-ribosyltransferase (EC 2.4.2.2, 2.4.2.4), encoded by YpsIP31758_3497 or MetaCyc_GH71_3583_MONOMER. KEGG R01570.
- H(+) + H2O + 5-methylcytosine ⇌ NH4(+) + thymine in the intracellular. 5-Methylcytosine aminohydrolase (EC 3.5.4.1), encoded by YpsIP31758_3955. KEGG R01411.
- uridine + phosphate ⇌ uracil + alpha-D-ribose 1-phosphate(2-) in the intracellular. Uridine:phosphate alpha-D-ribosyltransferase (EC 2.4.2.2, 2.4.2.3), encoded by YpsIP31758_0266 or MetaCyc_GH71_276_MONOMER. KEGG R01876.
- (6R)-5,10-methylenetetrahydrofolate + dUMP ⇌ dTMP + dihydrofolate(2-) in the intracellular. 5,10-Methylenetetrahydrofolate:dUMP C-methyltransferase (EC 2.1.1.45), encoded by YpsIP31758_0984 or MetaCyc_GH71_1006_MONOMER. KEGG R02101.
- dTDP + ADP ⇌ dTMP + ATP in the intracellular. ATP:dTMP phosphotransferase (EC 2.7.4.12, 2.7.4.9), encoded by YpsIP31758_1583 or MetaCyc_GH71_1623_MONOMER. KEGG R02094.
- H2O + dTMP ⇌ thymidine + phosphate in the intracellular. Thymidylate 5'-phosphohydrolase (EC 3.1.3.35, 3.1.3.5), encoded by YpsIP31758_1449 or YpsIP31758_3032 or YpsIP31758_3296. KEGG R01569.
- H(+) + dTMP + ADP ⇌ ATP + thymidine in the intracellular. ATP:thymidine 5'-phosphotransferase (EC 2.7.1.21), encoded by YpsIP31758_1964 or MetaCyc_GH71_2009_MONOMER. KEGG R01567.
- diphosphate(3-) + A 3'-phosphopolynucleotide ⇌ UTP (3-) + A 3'-phosphopolynucleotide in the intracellular. UTP:RNA uridylyltransferase (EC 2.7.7.48, 2.7.7.52, 2.7.7.6), encoded by YpsIP31758_0040 or YpsIP31758_3859 or YpsIP31758_3860 or YpsIP31758_3890. KEGG R00443.
- UDP + A 3'-phosphopolynucleotide ⇌ A 3'-phosphopolynucleotide + phosphate in the intracellular. polyribonucleotide:phosphate uridylyltransferase (EC 2.7.7.8), encoded by YpsIP31758_3592. KEGG R00438.
- A 3'-phosphopolynucleotide + CTP(3-) ⇌ diphosphate(3-) + A 3'-phosphopolynucleotide in the intracellular. CTP:RNA cytidylyltransferase (DNA-directed) (EC 2.7.7.48, 2.7.7.6), encoded by YpsIP31758_0040 or YpsIP31758_3859 or YpsIP31758_3860 or YpsIP31758_3890. KEGG R00442.
- CDP + A 3'-phosphopolynucleotide ⇌ A 3'-phosphopolynucleotide + phosphate in the intracellular. polyribonucleotide:phosphate cytidylyltransferase (EC 2.7.7.8), encoded by YpsIP31758_3592. KEGG R00440.
- diphosphate(3-) + DNA ⇌ dCTP(3-) + DNA in the intracellular. Deoxycytidine triphosphate:DNA deoxynucleotidyltransferase (DNA-directed) (EC 2.7.7.7), encoded by YpsIP31758_0021 or YpsIP31758_1028 or YpsIP31758_1055 or YpsIP31758_1584 or YpsIP31758_2343 or YpsIP31758_2928 or YpsIP31758_3059 or YpsIP31758_3506 or YpsIP31758_3544 or YpsIP31758_4152. KEGG R00377.
- 2 H(+) + dCDP + UMP(2-) ⇌ uridine + dCTP(3-) in the intracellular. dCTP:uridine 5'-phosphotransferase (EC 2.7.1.48), encoded by YpsIP31758_2453. KEGG R02327.
- thioredoxin + CTP(3-) ⇌ thioredoxin disulfide + H2O + dCTP(3-) in the intracellular. 2'-Deoxyuridine 5'-triphosphate:oxydized-thioredoxin 2'-oxidoreductase (EC 1.17.4.2), encoded by YpsIP31758_3556. KEGG R02022.
- H(+) + ATP + dCDP ⇌ dCTP(3-) + ADP in the intracellular. ATP:dCDP phosphotransferase (EC 2.7.4.6), encoded by YpsIP31758_1182 or MetaCyc_GH71_1214_MONOMER. KEGG R02326.
- H(+) + thioredoxin disulfide + NADPH ⇌ thioredoxin + NADP(+) in the intracellular. NADPH:oxidized-thioredoxin oxidoreductase (EC 1.6.4.5, 1.8.1.9), encoded by YpsIP31758_2598 or MetaCyc_GH71_2656_MONOMER. KEGG R02016.
- H(+) + 3-oxopropanoate + NADPH ⇌ NADP(+) + 3-hydroxypropanoate in the intracellular. 3-hydroxypropionate:NADP+ oxidoreductase (EC 1.1.1.-, 1.1.1.298), encoded by YpsIP31758_1864. KEGG R09289.
- thioredoxin + CDP ⇌ thioredoxin disulfide + H2O + dCDP in the intracellular. 2'-Deoxycytidine diphosphate:oxidized-thioredoxin 2'-oxidoreductase (EC 1.17.4.1), encoded by YpsIP31758_1062 or YpsIP31758_1063 or YpsIP31758_2769 or YpsIP31758_2770 or MetaCyc_GH71_1093_MONOMER. KEGG R02024.
- dCDP + ADP ⇌ dCMP(2-) + ATP in the intracellular. ATP:dCMP phosphotransferase (EC 2.7.4.14, 2.7.4.25, 2.7.4.-), encoded by YpsIP31758_2581 or MetaCyc_GH71_2639_MONOMER. KEGG R01665.
- H2O + dCMP(2-) ⇌ 2'-deoxycytidine + phosphate in the intracellular. 2'-Deoxycytidine 5'-monophosphate phosphohydrolase (EC 3.1.3.-, 3.1.3.5), encoded by YpsIP31758_1449 or YpsIP31758_3032 or YpsIP31758_3296. KEGG R01664.
- H2O + dCDP ⇌ H(+) + dCMP(2-) + phosphate in the intracellular. dCDP nucleotidohydrolase (EC 3.6.1.12, 3.6.1.15, 3.6.1.19, 3.6.1.6, 3.6.1.9), encoded by YpsIP31758_2581. KEGG R01667.
- H(+) + dADP + UMP(2-) ⇌ dATP + uridine in the intracellular. dATP:uridine 5'-phosphotransferase (EC 2.7.1.48), encoded by YpsIP31758_2453. KEGG R01549.
- 2 H(+) + dGDP + UMP(2-) ⇌ uridine + dGTP(3-) in the intracellular. dGTP:uridine 5'-phosphotransferase (EC 2.7.1.48), encoded by YpsIP31758_2453. KEGG R01880.
- 2 H(+) + dTDP + UMP(2-) ⇌ uridine + dTTP(3-) in the intracellular. dTTP:uridine 5'-phosphotransferase (EC 2.7.1.48), encoded by YpsIP31758_2453. KEGG R02097.
- diphosphate(3-) + DNA ⇌ dTTP(3-) + DNA in the intracellular. deoxythymidine triphosphate:DNA deoxynucleotidyltransferase (DNA-directed) (EC 2.7.7.7), encoded by YpsIP31758_0021 or YpsIP31758_1028 or YpsIP31758_1055 or YpsIP31758_1584 or YpsIP31758_2343 or YpsIP31758_2928 or YpsIP31758_3059 or YpsIP31758_3506 or YpsIP31758_3544 or YpsIP31758_4152. KEGG R00378.
- H(+) + dTDP + ATP ⇌ dTTP(3-) + ADP in the intracellular. ATP:dTDP phosphotransferase (EC 2.7.4.6), encoded by YpsIP31758_1182 or MetaCyc_GH71_1214_MONOMER. KEGG R02093.
- H2O + UMP(2-) ⇌ uridine + phosphate in the intracellular. Uridine 5'-monophosphate phosphohydrolase (EC 3.1.3.1, 3.1.3.2, 3.1.3.25, 3.1.3.31, 3.1.3.5, 3.1.4.16), encoded by YpsIP31758_1449 or YpsIP31758_3032 or YpsIP31758_3296. KEGG R00963.
- H(+) + diphosphate(3-) + UMP(2-) ⇌ UTP (3-) + H2O in the intracellular. Uridine triphosphate pyrophosphohydrolase (EC 3.1.3.31, 3.1.4.1, 3.6.1.19, 3.6.1.23, 3.6.1.8, 3.6.1.9), encoded by YpsIP31758_3318 or YpsIP31758_0826. KEGG R00662.
- H(+) + UDP + ATP ⇌ UTP (3-) + ADP in the intracellular. ATP:UDP phosphotransferase (EC 2.7.4.6), encoded by YpsIP31758_1182. KEGG R00156.
- 2 H(+) + CTP(3-) + ADP + L-glutamate + phosphate ⇌ UTP (3-) + H2O + ATP + L-glutamine zwitterion in the intracellular. UTP:L-glutamine amido-ligase (ADP-forming) (EC 6.3.4.2), encoded by YpsIP31758_3317 or MetaCyc_GH71_3405_MONOMER. KEGG R00573.
- H2O + 2 ATP + L-glutamine zwitterion + bicarbonate ⇌ 2 H(+) + carbamoyl phosphate(2-) + 2 ADP + L-glutamate + phosphate in the intracellular. hydrogen-carbonate:L-glutamine amido-ligase (ADP-forming, carbamate-phosphorylating) (EC 6.3.5.5), encoded by YpsIP31758_3453 or YpsIP31758_3454 or MetaCyc_GH71_3539_MONOMER or MetaCyc_GH71_3540_MONOMER. KEGG R00575.
- H(+) + N-carbamoyl-L-aspartate(2-) + phosphate ⇌ carbamoyl phosphate(2-) + L-aspartate(1-) in the intracellular. carbamoyl-phosphate:L-aspartate carbamoyltransferase (EC 2.1.3.2), encoded by YpsIP31758_0435 or YpsIP31758_0436 or MetaCyc_GH71_449_MONOMER or MetaCyc_GH71_450_MONOMER. KEGG R01397.
- H(+) + H(+) + UDP + phosphate ⇌ UTP (3-) + H2O in the intracellular. UTP phosphohydrolase (EC 3.1.3.31, 3.1.3.8, 3.6.1.15, 3.6.1.28, 3.6.1.3, 3.6.1.39, 3.6.1.5, 3.6.1.6, 3.6.1.9, 3.6.3.44, 3.6.4.1, 3.6.4.12, 3.6.4.13, 3.6.4.2, 3.6.4.8, 3.6.4.9), encoded by MetaCyc_GH71_911_MONOMER. KEGG R00159.
- H2O + CTP(3-) ⇌ H(+) + diphosphate(3-) + CMP in the intracellular. CTP diphosphohydrolase (diphosphate-forming) (EC 3.6.1.-, 3.6.1.19, 3.6.1.8), encoded by YpsIP31758_3318 or MetaCyc_GH71_2022_MONOMER. KEGG R00515.
- H2O + UDP-D-glucose(2-) ⇌ 2 H(+) + UMP(2-) + alpha-D-glucose 1-phosphate(2-) in the intracellular. UDP-glucose glucophosphohydrolase (EC 3.6.1.45, 3.6.1.8, 3.6.1.9), encoded by YpsIP31758_3318. KEGG R00287.
- UDP + H2O ⇌ H(+) + UMP(2-) + phosphate in the intracellular. UDP phosphohydrolase (EC 3.1.3.31, 3.6.1.15, 3.6.1.22, 3.6.1.42, 3.6.1.5, 3.6.1.6, 3.6.1.9, 3.6.4.9), no gene assigned. KEGG R00155.
- orotate + succinate(2-) ⇌ (S)-dihydroorotate + fumarate(2-) in the intracellular. (S)-dihydroorotate:fumarate oxidoreductase (EC 1.3.98.1), encoded by YpsIP31758_2555 or MetaCyc_GH71_2614_MONOMER. KEGG R01867.
- H2O + (S)-dihydroorotate ⇌ H(+) + N-carbamoyl-L-aspartate(2-) in the intracellular. (S)-dihydroorotate amidohydrolase (EC 3.5.2.3), encoded by YpsIP31758_1567 or MetaCyc_GH71_1607_MONOMER. KEGG R01993.
- orotate + a quinol ⇌ a quinone + (S)-dihydroorotate in the intracellular. (S)-dihydroorotate:quinone oxidoreductase (EC 1.3.5.2), encoded by YpsIP31758_2555. KEGG R01868.
- H(+) + NADH(2-) + orotate ⇌ (S)-dihydroorotate + NAD(+) in the intracellular. (S)-dihydroorotate:NAD+ oxidoreductase (EC 1.3.1.14, 1.3.3.2, 1.3.99.11), encoded by YpsIP31758_2555. KEGG R01869.
- H2O + 2',3'-cyclic UMP ⇌ H(+) + 3'-UMP in the intracellular. 2',3'-Cyclic UMP 3'-nucleotidohydrolase (EC 3.1.4.16), encoded by YpsIP31758_3631. KEGG R03538.
- H2O + 2',3'-cyclic CMP ⇌ H(+) + 3'-CMP in the intracellular. 2',3'-Cyclic CMP 3'-nucleotidohydrolase (EC 3.1.4.16), encoded by YpsIP31758_3631. KEGG R03929.
- H(+) + CDP + ATP ⇌ CTP(3-) + ADP in the intracellular. ATP:CDP phosphotransferase (EC 2.7.4.3, 2.7.4.6), encoded by YpsIP31758_1182 or MetaCyc_GH71_1214_MONOMER. KEGG R00570.
- H2O + CTP(3-) ⇌ H(+) + CDP + phosphate in the intracellular. CTP phosphohydrolase (EC 3.1.3.2, 3.1.3.8, 3.1.4.16, 3.1.4.37, 3.6.1.15, 3.6.1.28, 3.6.1.3, 3.6.1.5, 3.6.1.6, 3.6.1.9, 3.6.3.44, 3.6.4.1, 3.6.4.12, 3.6.4.13, 3.6.4.2, 3.6.4.8, 3.6.4.9), encoded by MetaCyc_GH71_911_MONOMER. KEGG R00569.
- CDP + ADP ⇌ ATP + CMP in the intracellular. ATP:CMP phosphotransferase (EC 2.7.4.14, 2.7.4.25, 2.7.4.3), encoded by YpsIP31758_2581 or MetaCyc_GH71_2639_MONOMER. KEGG R00512.
- H2O + CDP ⇌ H(+) + CMP + phosphate in the intracellular. CDP phosphohydrolase (EC 3.1.3.2, 3.1.3.31, 3.1.4.16, 3.1.4.37, 3.6.1.15, 3.6.1.5, 3.6.1.6, 3.6.1.9, 3.6.4.9), no gene assigned. KEGG R00514.